One subsystem of bin5.mdl (vicru93/Community-scale-metabolic-modelling-in-AD), a genome-scale metabolic model of an organism or community that the file does not name: 51 reactions and 48 genes.
The model file names no subsystems; reactions are grouped by the subsystem or pathway that their identifiers have in BiGG, VMH, KEGG or MetaCyc, so a group may be only a fragment of its pathway.

1. ATP:2'-deoxy-5-hydroxymethylcytidine-5'-diphosphate phosphotransferase, EC 2.7.4.6
   ATP + 2'-Deoxy-5-hydroxymethylcytidine-5'-diphosphate => ADP + 2'-Deoxy-5-hydroxymethylcytidine-5'-triphosphate  (cytosol)
   Genes: bin5_SPAdes_re-assembly_contigs.fa_assembly.RAST.CDS.570 and bin5_SPAdes_re-assembly_contigs.fa_assembly.RAST.CDS.570_mRNA

2. 2'-Deoxycytidine 5'-monophosphate phosphohydrolase, EC 3.1.3.-, 3.1.3.5
   H2O + dCMP => Phosphate + Deoxycytidine  (cytosol)
   Genes: (bin5_SPAdes_re-assembly_contigs.fa_assembly.RAST.CDS.671 and bin5_SPAdes_re-assembly_contigs.fa_assembly.RAST.CDS.671_mRNA) or (bin5_SPAdes_re-assembly_contigs.fa_assembly.RAST.CDS.2425_mRNA and bin5_SPAdes_re-assembly_contigs.fa_assembly.RAST.CDS.2425) or (bin5_SPAdes_re-assembly_contigs.fa_assembly.RAST.CDS.2659 and bin5_SPAdes_re-assembly_contigs.fa_assembly.RAST.CDS.2659_mRNA)

3. Deoxycytidine aminohydrolase, EC 3.5.4.5, 3.5.4.14
   H2O + H+ + Deoxycytidine => NH3 + Deoxyuridine  (cytosol)
   Genes: bin5_SPAdes_re-assembly_contigs.fa_assembly.RAST.CDS.849 and bin5_SPAdes_re-assembly_contigs.fa_assembly.RAST.CDS.849_mRNA

4. ATP:deoxyuridine 5'-phosphotransferase, EC 2.7.1.21
   ATP + Deoxyuridine => ADP + H+ + dUMP  (cytosol)
   Genes: bin5_SPAdes_re-assembly_contigs.fa_assembly.RAST.CDS.446 and bin5_SPAdes_re-assembly_contigs.fa_assembly.RAST.CDS.446_mRNA

5. 2'-Deoxyuridine 5'-monophosphate phosphohydrolase, EC 3.1.3.5
   H2O + dUMP => Phosphate + Deoxyuridine  (cytosol)
   Genes: (bin5_SPAdes_re-assembly_contigs.fa_assembly.RAST.CDS.671 and bin5_SPAdes_re-assembly_contigs.fa_assembly.RAST.CDS.671_mRNA) or (bin5_SPAdes_re-assembly_contigs.fa_assembly.RAST.CDS.2425_mRNA and bin5_SPAdes_re-assembly_contigs.fa_assembly.RAST.CDS.2425) or (bin5_SPAdes_re-assembly_contigs.fa_assembly.RAST.CDS.2659 and bin5_SPAdes_re-assembly_contigs.fa_assembly.RAST.CDS.2659_mRNA)

6. deoxyuridine:orthophosphate 2-deoxy-D-ribosyltransferase, EC 2.4.2.4, 2.4.2.23, 2.4.2.1, 2.4.2.3
   Phosphate + Deoxyuridine <=> Uracil + deoxyribose-1-phosphate  (cytosol)
   Genes: bin5_SPAdes_re-assembly_contigs.fa_assembly.RAST.CDS.2467 and bin5_SPAdes_re-assembly_contigs.fa_assembly.RAST.CDS.2656 and bin5_SPAdes_re-assembly_contigs.fa_assembly.RAST.CDS.2467_mRNA and bin5_SPAdes_re-assembly_contigs.fa_assembly.RAST.CDS.2656_mRNA

7. UMP:diphosphate phospho-alpha-D-ribosyltransferase, EC 2.4.2.9
   Uracil + PRPP => PPi + H+ + UMP  (cytosol)
   Genes: bin5_SPAdes_re-assembly_contigs.fa_assembly.RAST.CDS.284_mRNA and bin5_SPAdes_re-assembly_contigs.fa_assembly.RAST.CDS.284

8. dATP:uridine 5'-phosphotransferase, EC 2.7.1.48
   dATP + Uridine <=> H+ + UMP + dADP  (cytosol)
   Genes: bin5_SPAdes_re-assembly_contigs.fa_assembly.RAST.CDS.553 or (bin5_SPAdes_re-assembly_contigs.fa_assembly.RAST.CDS.1808 and bin5_SPAdes_re-assembly_contigs.fa_assembly.RAST.CDS.1808_mRNA)

9. Uridine 5'-monophosphate phosphohydrolase, EC 3.1.3.5
   H2O + UMP => Phosphate + Uridine  (cytosol)
   Genes: (bin5_SPAdes_re-assembly_contigs.fa_assembly.RAST.CDS.671 and bin5_SPAdes_re-assembly_contigs.fa_assembly.RAST.CDS.671_mRNA) or (bin5_SPAdes_re-assembly_contigs.fa_assembly.RAST.CDS.2425_mRNA and bin5_SPAdes_re-assembly_contigs.fa_assembly.RAST.CDS.2425) or (bin5_SPAdes_re-assembly_contigs.fa_assembly.RAST.CDS.2659 and bin5_SPAdes_re-assembly_contigs.fa_assembly.RAST.CDS.2659_mRNA)

10. dTTP:uridine 5'-phosphotransferase, EC 2.7.1.48
   Uridine + TTP => H+ + UMP + dTDP  (cytosol)
   Genes: bin5_SPAdes_re-assembly_contigs.fa_assembly.RAST.CDS.553 or (bin5_SPAdes_re-assembly_contigs.fa_assembly.RAST.CDS.1808 and bin5_SPAdes_re-assembly_contigs.fa_assembly.RAST.CDS.1808_mRNA)

11. dGTP:uridine 5'-phosphotransferase, EC 2.7.1.48
   dGTP + Uridine <=> H+ + UMP + dGDP  (cytosol)
   Genes: bin5_SPAdes_re-assembly_contigs.fa_assembly.RAST.CDS.553 or (bin5_SPAdes_re-assembly_contigs.fa_assembly.RAST.CDS.1808 and bin5_SPAdes_re-assembly_contigs.fa_assembly.RAST.CDS.1808_mRNA)

12. ATP:UMP phosphotransferase, EC 2.7.4.14, 2.7.4.4, 2.7.4.22
   ATP + H+ + UMP <=> ADP + UDP  (cytosol)
   Genes: bin5_SPAdes_re-assembly_contigs.fa_assembly.RAST.CDS.1386

13. dCTP:uridine 5'-phosphotransferase, EC 2.7.1.48
   Uridine + dCTP <=> H+ + UMP + dCDP  (cytosol)
   Genes: bin5_SPAdes_re-assembly_contigs.fa_assembly.RAST.CDS.553 or (bin5_SPAdes_re-assembly_contigs.fa_assembly.RAST.CDS.1808 and bin5_SPAdes_re-assembly_contigs.fa_assembly.RAST.CDS.1808_mRNA)

14. dUTP:uridine 5'-phosphotransferase, EC 2.7.1.48
   Uridine + dUTP <=> H+ + UMP + dUDP  (cytosol)
   Genes: bin5_SPAdes_re-assembly_contigs.fa_assembly.RAST.CDS.553 or (bin5_SPAdes_re-assembly_contigs.fa_assembly.RAST.CDS.1808 and bin5_SPAdes_re-assembly_contigs.fa_assembly.RAST.CDS.1808_mRNA)

15. ITP:uridine 5'-phosphotransferase, EC 2.7.1.48
   ITP + Uridine <=> H+ + IDP + UMP  (cytosol)
   Genes: bin5_SPAdes_re-assembly_contigs.fa_assembly.RAST.CDS.553 or (bin5_SPAdes_re-assembly_contigs.fa_assembly.RAST.CDS.1808 and bin5_SPAdes_re-assembly_contigs.fa_assembly.RAST.CDS.1808_mRNA)

16. ITP:cytidine 5'-phosphotransferase, EC 2.7.1.48
   ITP + Cytidine <=> CMP + H+ + IDP  (cytosol)
   Genes: bin5_SPAdes_re-assembly_contigs.fa_assembly.RAST.CDS.1808 and bin5_SPAdes_re-assembly_contigs.fa_assembly.RAST.CDS.1808_mRNA

17. dUTP:cytidine 5'-phosphotransferase, EC 2.7.1.48
   dUTP + Cytidine <=> CMP + H+ + dUDP  (cytosol)
   Genes: bin5_SPAdes_re-assembly_contigs.fa_assembly.RAST.CDS.553 or (bin5_SPAdes_re-assembly_contigs.fa_assembly.RAST.CDS.1808 and bin5_SPAdes_re-assembly_contigs.fa_assembly.RAST.CDS.1808_mRNA)

18. ATP:dUDP phosphotransferase, EC 2.7.4.6
   ATP + dUDP <=> ADP + dUTP  (cytosol)
   Genes: bin5_SPAdes_re-assembly_contigs.fa_assembly.RAST.CDS.570 and bin5_SPAdes_re-assembly_contigs.fa_assembly.RAST.CDS.570_mRNA

19. dUTP nucleotidohydrolase, EC 3.6.1.19, 3.6.1.23
   H2O + dUTP => PPi + 2 H+ + dUMP  (cytosol)
   Genes: bin5_SPAdes_re-assembly_contigs.fa_assembly.RAST.CDS.974 and bin5_SPAdes_re-assembly_contigs.fa_assembly.RAST.CDS.974_mRNA

20. 5,10-Methylenetetrahydrofolate:dUMP C-methyltransferase, EC 2.1.1.45
   5-10-Methylenetetrahydrofolate + dUMP => dTMP + Dihydrofolate  (cytosol)
   Genes: bin5_SPAdes_re-assembly_contigs.fa_assembly.RAST.CDS.1090 and bin5_SPAdes_re-assembly_contigs.fa_assembly.RAST.CDS.1090_mRNA

21. Thymidylate 5'-phosphohydrolase, EC 3.1.3.5, 3.1.3.35
   H2O + dTMP => Phosphate + Thymidine  (cytosol)
   Genes: (bin5_SPAdes_re-assembly_contigs.fa_assembly.RAST.CDS.671 and bin5_SPAdes_re-assembly_contigs.fa_assembly.RAST.CDS.671_mRNA) or (bin5_SPAdes_re-assembly_contigs.fa_assembly.RAST.CDS.2425_mRNA and bin5_SPAdes_re-assembly_contigs.fa_assembly.RAST.CDS.2425) or (bin5_SPAdes_re-assembly_contigs.fa_assembly.RAST.CDS.2659 and bin5_SPAdes_re-assembly_contigs.fa_assembly.RAST.CDS.2659_mRNA)

22. ATP:thymidine 5'-phosphotransferase, EC 2.7.1.21
   ATP + Thymidine => ADP + H+ + dTMP  (cytosol)
   Genes: bin5_SPAdes_re-assembly_contigs.fa_assembly.RAST.CDS.446 and bin5_SPAdes_re-assembly_contigs.fa_assembly.RAST.CDS.446_mRNA

23. ATP:dTMP phosphotransferase, EC 2.7.4.9, 2.7.4.12, 2.7.4.13
   ATP + H+ + dTMP => ADP + dTDP  (cytosol)

24. ATP:dTDP phosphotransferase, EC 2.7.4.6
   ATP + dTDP <=> ADP + TTP  (cytosol)
   Genes: bin5_SPAdes_re-assembly_contigs.fa_assembly.RAST.CDS.570 and bin5_SPAdes_re-assembly_contigs.fa_assembly.RAST.CDS.570_mRNA

25. dTTP:cytidine 5'-phosphotransferase, EC 2.7.1.48
   TTP + Cytidine => CMP + H+ + dTDP  (cytosol)
   Genes: bin5_SPAdes_re-assembly_contigs.fa_assembly.RAST.CDS.553 or (bin5_SPAdes_re-assembly_contigs.fa_assembly.RAST.CDS.1808 and bin5_SPAdes_re-assembly_contigs.fa_assembly.RAST.CDS.1808_mRNA)

26. ATP:dCDP phosphotransferase, EC 2.7.4.6
   ATP + dCDP <=> ADP + dCTP  (cytosol)
   Genes: bin5_SPAdes_re-assembly_contigs.fa_assembly.RAST.CDS.570 and bin5_SPAdes_re-assembly_contigs.fa_assembly.RAST.CDS.570_mRNA

27. dCTP:cytidine 5'-phosphotransferase, EC 2.7.1.48
   dCTP + Cytidine <=> CMP + H+ + dCDP  (cytosol)
   Genes: bin5_SPAdes_re-assembly_contigs.fa_assembly.RAST.CDS.553 or (bin5_SPAdes_re-assembly_contigs.fa_assembly.RAST.CDS.1808 and bin5_SPAdes_re-assembly_contigs.fa_assembly.RAST.CDS.1808_mRNA)

28. dGTP:cytidine 5'-phosphotransferase, EC 2.7.1.48
   dGTP + Cytidine <=> CMP + H+ + dGDP  (cytosol)
   Genes: bin5_SPAdes_re-assembly_contigs.fa_assembly.RAST.CDS.553 or (bin5_SPAdes_re-assembly_contigs.fa_assembly.RAST.CDS.1808 and bin5_SPAdes_re-assembly_contigs.fa_assembly.RAST.CDS.1808_mRNA)

29. UTP:uridine 5'-phosphotransferase, EC 2.7.1.48
   UTP + Uridine => UDP + H+ + UMP  (cytosol)
   Genes: bin5_SPAdes_re-assembly_contigs.fa_assembly.RAST.CDS.553 or (bin5_SPAdes_re-assembly_contigs.fa_assembly.RAST.CDS.1808 and bin5_SPAdes_re-assembly_contigs.fa_assembly.RAST.CDS.1808_mRNA)

30. GTP:uridine 5'-phosphotransferase, EC 2.7.1.48
   GTP + Uridine => GDP + H+ + UMP  (cytosol)
   Genes: bin5_SPAdes_re-assembly_contigs.fa_assembly.RAST.CDS.553 or (bin5_SPAdes_re-assembly_contigs.fa_assembly.RAST.CDS.1808 and bin5_SPAdes_re-assembly_contigs.fa_assembly.RAST.CDS.1808_mRNA)

31. ATP:uridine 5'-phosphotransferase, EC 2.7.1.48
   ATP + Uridine => ADP + H+ + UMP  (cytosol)
   Genes: bin5_SPAdes_re-assembly_contigs.fa_assembly.RAST.CDS.553 or (bin5_SPAdes_re-assembly_contigs.fa_assembly.RAST.CDS.1808 and bin5_SPAdes_re-assembly_contigs.fa_assembly.RAST.CDS.1808_mRNA)

32. Uridine ribohydrolase, EC 3.2.2.3, 3.2.2.8
   H2O + Uridine => Uracil + D-Ribose  (cytosol)

33. dATP:cytidine 5'-phosphotransferase, EC 2.7.1.48
   dATP + Cytidine <=> CMP + H+ + dADP  (cytosol)
   Genes: bin5_SPAdes_re-assembly_contigs.fa_assembly.RAST.CDS.553 or (bin5_SPAdes_re-assembly_contigs.fa_assembly.RAST.CDS.1808 and bin5_SPAdes_re-assembly_contigs.fa_assembly.RAST.CDS.1808_mRNA)

34. dCMP aminohydrolase, EC 3.5.4.12
   H2O + H+ + dCMP => NH3 + dUMP  (cytosol)
   Genes: bin5_SPAdes_re-assembly_contigs.fa_assembly.RAST.CDS.1900_mRNA and bin5_SPAdes_re-assembly_contigs.fa_assembly.RAST.CDS.1900

35. (S)-Dihydroorotate amidohydrolase, EC 3.5.2.3
   H2O + S-Dihydroorotate <=> H+ + N-Carbamoyl-L-aspartate  (cytosol)
   Genes: bin5_SPAdes_re-assembly_contigs.fa_assembly.RAST.CDS.1453_mRNA and bin5_SPAdes_re-assembly_contigs.fa_assembly.RAST.CDS.1453

36. Cytidine-5'-monophosphate phosphohydrolase, EC 3.1.3.91, 3.1.3.5
   H2O + CMP => Phosphate + Cytidine  (cytosol)
   Genes: (bin5_SPAdes_re-assembly_contigs.fa_assembly.RAST.CDS.671 and bin5_SPAdes_re-assembly_contigs.fa_assembly.RAST.CDS.671_mRNA) or (bin5_SPAdes_re-assembly_contigs.fa_assembly.RAST.CDS.2425_mRNA and bin5_SPAdes_re-assembly_contigs.fa_assembly.RAST.CDS.2425) or (bin5_SPAdes_re-assembly_contigs.fa_assembly.RAST.CDS.2659 and bin5_SPAdes_re-assembly_contigs.fa_assembly.RAST.CDS.2659_mRNA)

37. GTP:cytidine 5'-phosphotransferase, EC 2.7.1.-, 2.7.1.48
   GTP + Cytidine => GDP + CMP + H+  (cytosol)
   Genes: bin5_SPAdes_re-assembly_contigs.fa_assembly.RAST.CDS.553 or (bin5_SPAdes_re-assembly_contigs.fa_assembly.RAST.CDS.1808 and bin5_SPAdes_re-assembly_contigs.fa_assembly.RAST.CDS.1808_mRNA)

38. ATP:cytidine 5'-phosphotransferase, EC 2.7.1.-, 2.7.1.48, 2.7.1.213
   ATP + Cytidine => ADP + CMP + H+  (cytosol)
   Genes: bin5_SPAdes_re-assembly_contigs.fa_assembly.RAST.CDS.553 or (bin5_SPAdes_re-assembly_contigs.fa_assembly.RAST.CDS.1808 and bin5_SPAdes_re-assembly_contigs.fa_assembly.RAST.CDS.1808_mRNA)

39. UTP:cytidine 5'-phosphotransferase, EC 2.7.1.48
   UTP + Cytidine => UDP + CMP + H+  (cytosol)
   Genes: bin5_SPAdes_re-assembly_contigs.fa_assembly.RAST.CDS.553 or (bin5_SPAdes_re-assembly_contigs.fa_assembly.RAST.CDS.1808 and bin5_SPAdes_re-assembly_contigs.fa_assembly.RAST.CDS.1808_mRNA)

40. Cytidine aminohydrolase, EC 3.5.4.5
   H2O + H+ + Cytidine => NH3 + Uridine  (cytosol)
   Genes: bin5_SPAdes_re-assembly_contigs.fa_assembly.RAST.CDS.849 and bin5_SPAdes_re-assembly_contigs.fa_assembly.RAST.CDS.849_mRNA

41. Carbamoyl-phosphate:L-aspartate carbamoyltransferase, EC 2.1.3.2
   L-Aspartate + Carbamoylphosphate => Phosphate + H+ + N-Carbamoyl-L-aspartate  (cytosol)
   Genes: (bin5_SPAdes_re-assembly_contigs.fa_assembly.RAST.CDS.1028_mRNA and bin5_SPAdes_re-assembly_contigs.fa_assembly.RAST.CDS.1028) or (bin5_SPAdes_re-assembly_contigs.fa_assembly.RAST.CDS.1027_mRNA and bin5_SPAdes_re-assembly_contigs.fa_assembly.RAST.CDS.1027)

42. (S)-dihydroorotate:NAD+ oxidoreductase, EC 1.3.1.14, 1.3.3.2
   NAD + S-Dihydroorotate <=> NADH + H+ + Orotate  (cytosol)
   Genes: (bin5_SPAdes_re-assembly_contigs.fa_assembly.RAST.CDS.1594_mRNA and bin5_SPAdes_re-assembly_contigs.fa_assembly.RAST.CDS.1594) or (bin5_SPAdes_re-assembly_contigs.fa_assembly.RAST.CDS.1593 and bin5_SPAdes_re-assembly_contigs.fa_assembly.RAST.CDS.1593_mRNA)

43. Orotidine-5'-phosphate:diphosphate phospho-alpha-D-ribosyl-transferase, EC 2.4.2.10
   PRPP + Orotate => PPi + H+ + Orotidylic acid  (cytosol)
   Genes: bin5_SPAdes_re-assembly_contigs.fa_assembly.RAST.CDS.1291 and bin5_SPAdes_re-assembly_contigs.fa_assembly.RAST.CDS.1291_mRNA

44. orotidine-5'-phosphate carboxy-lyase (UMP-forming), EC 4.1.1.23
   H+ + Orotidylic acid => CO2 + UMP  (cytosol)
   Genes: bin5_SPAdes_re-assembly_contigs.fa_assembly.RAST.CDS.2290 and bin5_SPAdes_re-assembly_contigs.fa_assembly.RAST.CDS.2290_mRNA

45. ATP:CDP phosphotransferase, EC 2.7.4.6
   ATP + CDP <=> ADP + CTP  (cytosol)
   Genes: bin5_SPAdes_re-assembly_contigs.fa_assembly.RAST.CDS.570 and bin5_SPAdes_re-assembly_contigs.fa_assembly.RAST.CDS.570_mRNA

46. CTP diphosphohydrolase (diphosphate-forming), EC 3.6.1.65, 3.6.1.8, 3.6.1.-
   H2O + CTP => PPi + CMP + 2 H+  (cytosol)
   Genes: bin5_SPAdes_re-assembly_contigs.fa_assembly.RAST.CDS.2639 and bin5_SPAdes_re-assembly_contigs.fa_assembly.RAST.CDS.2639_mRNA

47. NADPH:oxidized-thioredoxin oxidoreductase, EC 1.6.4.5, 1.8.1.9
   NADPH + H+ + trdox <=> NADP + trdrd  (cytosol)
   Genes: bin5_SPAdes_re-assembly_contigs.fa_assembly.RAST.CDS.1312_mRNA and bin5_SPAdes_re-assembly_contigs.fa_assembly.RAST.CDS.1312

48. ATP:UDP phosphotransferase, EC 2.7.4.6
   ATP + UDP <=> ADP + UTP  (cytosol)
   Genes: bin5_SPAdes_re-assembly_contigs.fa_assembly.RAST.CDS.570 and bin5_SPAdes_re-assembly_contigs.fa_assembly.RAST.CDS.570_mRNA

49. Uridine triphosphate pyrophosphohydrolase, EC 3.6.1.19, 3.6.1.8
   H2O + UTP => PPi + 2 H+ + UMP  (cytosol)
   Genes: bin5_SPAdes_re-assembly_contigs.fa_assembly.RAST.CDS.2639 and bin5_SPAdes_re-assembly_contigs.fa_assembly.RAST.CDS.2639_mRNA

50. UTP:L-glutamine amido-ligase (ADP-forming), EC 6.3.4.2
   H2O + ATP + L-Glutamine + UTP => ADP + Phosphate + L-Glutamate + CTP + 2 H+  (cytosol)
   Genes: bin5_SPAdes_re-assembly_contigs.fa_assembly.RAST.CDS.2334 and bin5_SPAdes_re-assembly_contigs.fa_assembly.RAST.CDS.2334_mRNA

51. UTP:ammonia ligase(ADP-forming), EC 6.3.4.2
   ATP + NH3 + UTP => ADP + Phosphate + CTP + 2 H+  (cytosol)
   Genes: bin5_SPAdes_re-assembly_contigs.fa_assembly.RAST.CDS.2334 and bin5_SPAdes_re-assembly_contigs.fa_assembly.RAST.CDS.2334_mRNA

Genes: bin5_SPAdes_re-assembly_contigs.fa_assembly.RAST.CDS.570, bin5_SPAdes_re-assembly_contigs.fa_assembly.RAST.CDS.570_mRNA, bin5_SPAdes_re-assembly_contigs.fa_assembly.RAST.CDS.553, bin5_SPAdes_re-assembly_contigs.fa_assembly.RAST.CDS.1808, bin5_SPAdes_re-assembly_contigs.fa_assembly.RAST.CDS.1808_mRNA, bin5_SPAdes_re-assembly_contigs.fa_assembly.RAST.CDS.671, bin5_SPAdes_re-assembly_contigs.fa_assembly.RAST.CDS.671_mRNA, bin5_SPAdes_re-assembly_contigs.fa_assembly.RAST.CDS.2425_mRNA, bin5_SPAdes_re-assembly_contigs.fa_assembly.RAST.CDS.2425, bin5_SPAdes_re-assembly_contigs.fa_assembly.RAST.CDS.2659, bin5_SPAdes_re-assembly_contigs.fa_assembly.RAST.CDS.2659_mRNA, bin5_SPAdes_re-assembly_contigs.fa_assembly.RAST.CDS.2290, bin5_SPAdes_re-assembly_contigs.fa_assembly.RAST.CDS.2290_mRNA, bin5_SPAdes_re-assembly_contigs.fa_assembly.RAST.CDS.1900_mRNA, bin5_SPAdes_re-assembly_contigs.fa_assembly.RAST.CDS.1900, bin5_SPAdes_re-assembly_contigs.fa_assembly.RAST.CDS.1291, bin5_SPAdes_re-assembly_contigs.fa_assembly.RAST.CDS.1291_mRNA, bin5_SPAdes_re-assembly_contigs.fa_assembly.RAST.CDS.1453_mRNA, bin5_SPAdes_re-assembly_contigs.fa_assembly.RAST.CDS.1453, bin5_SPAdes_re-assembly_contigs.fa_assembly.RAST.CDS.2639, bin5_SPAdes_re-assembly_contigs.fa_assembly.RAST.CDS.2639_mRNA, bin5_SPAdes_re-assembly_contigs.fa_assembly.RAST.CDS.446, bin5_SPAdes_re-assembly_contigs.fa_assembly.RAST.CDS.446_mRNA, bin5_SPAdes_re-assembly_contigs.fa_assembly.RAST.CDS.284_mRNA, bin5_SPAdes_re-assembly_contigs.fa_assembly.RAST.CDS.284, bin5_SPAdes_re-assembly_contigs.fa_assembly.RAST.CDS.2334, bin5_SPAdes_re-assembly_contigs.fa_assembly.RAST.CDS.2334_mRNA, bin5_SPAdes_re-assembly_contigs.fa_assembly.RAST.CDS.1028_mRNA, bin5_SPAdes_re-assembly_contigs.fa_assembly.RAST.CDS.1028, bin5_SPAdes_re-assembly_contigs.fa_assembly.RAST.CDS.1027_mRNA, bin5_SPAdes_re-assembly_contigs.fa_assembly.RAST.CDS.1027, bin5_SPAdes_re-assembly_contigs.fa_assembly.RAST.CDS.1594_mRNA, bin5_SPAdes_re-assembly_contigs.fa_assembly.RAST.CDS.1594, bin5_SPAdes_re-assembly_contigs.fa_assembly.RAST.CDS.1593, bin5_SPAdes_re-assembly_contigs.fa_assembly.RAST.CDS.1593_mRNA, bin5_SPAdes_re-assembly_contigs.fa_assembly.RAST.CDS.849, bin5_SPAdes_re-assembly_contigs.fa_assembly.RAST.CDS.849_mRNA, bin5_SPAdes_re-assembly_contigs.fa_assembly.RAST.CDS.1386, bin5_SPAdes_re-assembly_contigs.fa_assembly.RAST.CDS.2467, bin5_SPAdes_re-assembly_contigs.fa_assembly.RAST.CDS.2656, bin5_SPAdes_re-assembly_contigs.fa_assembly.RAST.CDS.2467_mRNA, bin5_SPAdes_re-assembly_contigs.fa_assembly.RAST.CDS.2656_mRNA, bin5_SPAdes_re-assembly_contigs.fa_assembly.RAST.CDS.974, bin5_SPAdes_re-assembly_contigs.fa_assembly.RAST.CDS.974_mRNA, bin5_SPAdes_re-assembly_contigs.fa_assembly.RAST.CDS.1312_mRNA, bin5_SPAdes_re-assembly_contigs.fa_assembly.RAST.CDS.1312, bin5_SPAdes_re-assembly_contigs.fa_assembly.RAST.CDS.1090, bin5_SPAdes_re-assembly_contigs.fa_assembly.RAST.CDS.1090_mRNA

Subsystem: Pyrimidine metabolism